Pathway: Tyrosine metabolism - Clostridioides difficile 630Derm
KEGG pathway pdf00350
Organism: Clostridioides difficile 630Derm (Prokaryotes > Bacteria > Clostridia > Clostridioides)
The steps and any description are KEGG's general ones. This genome's genes are matched to them by orthology.
Class: Metabolism > Amino acid metabolism

Reactions
  L-Tyrosine <=> 3-(4-Hydroxyphenyl)pyruvate. L-Tyrosine + 2-Oxoglutarate <=> 3-(4-Hydroxyphenyl)pyruvate + L-Glutamate (R00734, EC 2.6.1.1, 2.6.1.57, 2.6.1.9). Catalysed by aspartate aminotransferase: aspC (CD630DERM_01070), aspB (CD630DERM_13390); histidinol-phosphate aminotransferase: hisC (CD630DERM_15490), hisC (CD630DERM_22000); aromatic-amino-acid transaminase: CD630DERM_23820; aspartate aminotransferase: CD630DERM_28280.
  3,4-Dihydroxyphenylethyleneglycol <=> 3,4-Dihydroxymandelaldehyde. 3,4-Dihydroxyphenylethyleneglycol + NAD+ <=> 3,4-Dihydroxymandelaldehyde + NADH + H+ (R04880, EC 1.1.1.1). Catalysed by acetaldehyde dehydrogenase / alcohol dehydrogenase: adhE1 (CD630DERM_29660), adhE (CD630DERM_03340).
